PEPTIDOGLYCANSYN-PWY2 in an organism or community that the file does not name
Subsystem of C_acetobutylicum (DriesClose/Validation-PaRMMoSaHN), a genome-scale metabolic model of an organism or community that the file does not name. It holds 14 reactions and 12 genes.

1. glutamate racemase, EC 5.1.1.3
   L-Glutamate <-> D-Glutamate  (cytosol)
   Genes: BCPNCO_16615

2. UDP-N-acetylmuramoyl-L-alanine:D-glutamate ligase(ADP-forming), EC 6.3.2.9
   ATP + D-Glutamate + UDP-N-acetylmuramoyl-L-alanine -> Phosphate + H+ + ADP + UDP-N-acetylmuramoyl-L-alanyl-D-glutamate  (cytosol)
   Genes: BCPNCO_16315

3. UDP-N-acetylmuramoyl-L-alanyl-D-glutamate:(L)-meso-2,6-diaminoheptanedioate gamma-ligase (ADP-forming), EC 6.3.2.13
   ATP + meso-2,6-Diaminopimelate + UDP-N-acetylmuramoyl-L-alanyl-D-glutamate -> Phosphate + H+ + ADP + UDP-N-acetylmuramoyl-L-alanyl-D-gamma-glutamyl-meso-2-6-diaminopimelate  (cytosol)
   Genes: BCPNCO_10930 or BCPNCO_14420

4. UDP-N-acetylmuramoyl-L-alanyl-D-glutamyl-meso-2,6-diaminoheptanedioate:D-alanyl-D-alanine ligase(ADP-forming), EC 6.3.2.10
   ATP + Ala-Ala + UDP-N-acetylmuramoyl-L-alanyl-D-gamma-glutamyl-meso-2-6-diaminopimelate -> Phosphate + H+ + ADP + UDP-N-acetylmuramoyl-L-alanyl-D-glutamyl-6-carboxy-L-lysyl-D-alanyl- D-alanine  (cytosol)
   Genes: BCPNCO_10925

5. UDP-N-acetylmuramoyl-L-alanyl-gamma-D-glutamyl-meso-2,6-diaminopimeloyl-D-alanyl-D-alanine:undecaprenyl-phosphate phospho-N-acetylmuramoyl-pentapeptide-transferase, EC 2.7.8.13
   Undecaprenylphosphate + UDP-N-acetylmuramoyl-L-alanyl-D-glutamyl-6-carboxy-L-lysyl-D-alanyl- D-alanine <-> UMP + Undecaprenyl-diphospho-N-acetylmuramoyl-L-alanyl-D-glutamyl-meso-2-6-diaminopimeloyl-D-alanyl-D-alanine  (cytosol)
   Genes: BCPNCO_10920

6. UDPMurAc(oyl-L-Ala-D-gamma-Glu-L-Lys-D-Ala-D-Ala):undecaprenyl-phosphate phospho-N-acetylmuramoyl-pentapeptide-transferase, EC 2.7.8.13
   Undecaprenylphosphate + UDPMurAc(oyl-L-Ala-D-gamma-Glu-L-Lys-D-Ala-D-Ala) <-> UMP + MurAc(oyl-L-Ala-D-gamma-Glu-L-Lys-D-Ala-D-Ala)-diphospho- undecaprenol  (cytosol)
   Genes: BCPNCO_10920

7. UDP-N-acetyl-D-glucosamine:N-acetyl-alpha-D-muramyl(oyl-L-Ala-gamma-D-Glu-L-Lys-D-Ala-D-Ala)-diphosphoundecaprenol 4-beta-N-acetylglucosaminlytransferase, EC 2.4.1.227
   UDP-N-acetylglucosamine + MurAc(oyl-L-Ala-D-gamma-Glu-L-Lys-D-Ala-D-Ala)-diphospho- undecaprenol <-> UDP + Undecaprenyl-diphospho-N-acetylmuramoyl-(N-acetylglucosamine)-L-alanyl-gamma-D-glutamyl-L-lysyl-D-alanyl-D-alanine  (cytosol)
   Genes: BCPNCO_11435

8. UDP-N-acetyl-D-glucosamine:undecaprenyl-diphospho-N-acetylmuramoyl-L-alanyl-gamma-D-glutamyl-meso-2,6-diaminopimeloyl-D-alanyl-D-alanine 4-beta-N-acetylglucosaminlytransferase, EC 2.4.1.227
   UDP-N-acetylglucosamine + Undecaprenyl-diphospho-N-acetylmuramoyl-L-alanyl-D-glutamyl-meso-2-6-diaminopimeloyl-D-alanyl-D-alanine <-> UDP + Undecaprenyl-diphospho-N-acetylmuramoyl--N-acetylglucosamine-L-ala-D-glu-meso-2-6-diaminopimeloyl-D-ala-D-ala  (cytosol)
   Genes: BCPNCO_11435

9. Phosphoenolpyruvate:UDP-N-acetyl-D-glucosamine 1-carboxyvinyl-transferase, EC 2.5.1.7
   Phosphoenolpyruvate + UDP-N-acetylglucosamine -> Phosphate + UDP-N-acetylglucosamine enolpyruvate  (cytosol)
   Genes: BCPNCO_14650 or BCPNCO_18065

10. UDP-N-acetylmuramate:NADP+ oxidoreductase, EC 1.3.1.98, 1.1.1.158
   H+ + NADH + UDP-N-acetylglucosamine enolpyruvate -> NAD + UDP-MurNAc  (cytosol)
   Genes: BCPNCO_02790

11. UDP-N-acetylmuramate:L-alanine ligase (ADP-forming), EC 6.3.2.8
   ATP + L-Alanine + UDP-MurNAc -> Phosphate + H+ + ADP + UDP-N-acetylmuramoyl-L-alanine  (cytosol)
   Genes: BCPNCO_16485

12. UDP-N-acetylmuramate:NADP+ oxidoreductase, EC 1.3.1.98, 1.1.1.158
   H+ + NADPH + UDP-N-acetylglucosamine enolpyruvate -> NADP + UDP-MurNAc  (cytosol)
   Genes: BCPNCO_02790

13. D-AlanineD-Alanine ligase (ADP-forming), EC 6.3.2.4
   ATP + 2 D-Alanine -> Phosphate + H+ + ADP + Ala-Ala  (cytosol)
   Genes: BCPNCO_14815

14. UDP-N-acetylmuramoyl-L-alanyl-D-glutamyl-L-lysine:alanyl-D-alanine ligase (ADP-forming), EC 6.3.2.10
   ATP + Ala-Ala + UDP-N-acetylmuramoyl-L-alanyl-D-glutamyl-L-lysine -> Phosphate + H+ + ADP + UDP-N-acetylmuramoyl-L-alanyl-D-glutamyl-L-lysyl-D-alanyl-D-alanine  (cytosol)
   Genes: BCPNCO_10925

Genes: BCPNCO_16615, BCPNCO_14650, BCPNCO_18065, BCPNCO_14815, BCPNCO_16315, BCPNCO_10930, BCPNCO_14420, BCPNCO_02790, BCPNCO_16485, BCPNCO_10925, BCPNCO_11435, BCPNCO_10920